Tyrosine metabolism in Homo sapiens
Subsystem of ecModel (SysBioChalmers/EnzymeConstrained_humanModels), a genome-scale metabolic model of Homo sapiens. It holds 46 reactions and 51 genes.
The model file names no subsystems; reactions are grouped by the subsystem or pathway that their identifiers have in BiGG, VMH, KEGG or MetaCyc, so a group may be only a fragment of its pathway.

1. HMR 4702, EC 4.1.1.-
   homogentisate + NADPH + O2 -> CO2 + gentisate aldehyde + H+ + H2O + NADP+  (cytosol)
   Genes: ALDH3B1 or ALDH3A1 or ALDH3B2 or ALDH1A3

2. (No1)
   gentisate aldehyde [cytosol] + H2O [cytosol] + NAD+ [cytosol] + 9.25926e-06 prot_Q06278 [extracellular] -> 2,5-dihydroxybenzoate [cytosol] + H+ [cytosol] + NADH [cytosol]
   Genes: AOX1

3. (No1)
   gentisate aldehyde [cytosol] + H2O [cytosol] + O2 [cytosol] + 9.25926e-06 prot_Q06278 [extracellular] -> 2,5-dihydroxybenzoate [cytosol] + H2O2 [cytosol]
   Genes: AOX1

4. (No1)
   phenylalanine [cytosol] + 0.000112007 prot_P20711 [extracellular] -> CO2 [cytosol] + phenethylamine [cytosol]
   Genes: DDC

5. (arm)
   H2O + O2 + phenethylamine -> pmet_HMR_4682  (cytosol)
   Genes: AOC1 or MAOB or AOC3 or AOC2 or MAOA

6. (arm)
   H2O + NAD+ + phenylacetaldehyde -> pmet_HMR_4683  (cytosol)
   Genes: ALDH3B1 or ALDH3A1 or ALDH3B2 or ALDH1A3

7. (arm)
   H2O + NAD+ + phenylacetaldehyde -> pmet_HMR_4685  (mitochondria)
   Genes: ALDH3B1 or ALDH3A1 or ALDH3B2 or ALDH1A3

8. (arm)
   H+ + NADPH + phenylacetate -> pmet_HMR_4686  (cytosol)
   Genes: ALDH3B1 or ALDH3A1 or ALDH3B2 or ALDH1A3

9. (arm)
   H+ + NADPH + phenylacetate -> pmet_HMR_4687  (mitochondria)
   Genes: ALDH3B1 or ALDH3A1 or ALDH3B2 or ALDH1A3

10. (arm)
   H+ + NADPH + O2 -> pmet_HMR_7701  (cytosol)
   Genes: DUOX1 or DUOX2

11. (arm)
   H2O + methylamine + O2 -> pmet_HMR_8529  (cytosol)
   Genes: AOC1 or AOC3 or AOC2

12. (arm)
   PAPS + triiodothyronine -> pmet_HMR_8534  (cytosol)
   Genes: SULT1A1 or SULT1A2 or SULT1A3

13. (arm)
   PAPS + tyramine -> pmet_HMR_8535  (cytosol)
   Genes: SULT1A1 or SULT1A2 or SULT1A3

14. (No1)
   O2 [cytosol] + tetrahydrobiopterin [cytosol] + tyrosine [cytosol] + 0.000478927 prot_P07101 [extracellular] -> 4alpha-hydroxytetrahydrobiopterin [cytosol] + L-dopa [cytosol]
   Genes: TH

15. 3-Hydroxy-L-Tyrosine Carboxy-Lyase (No1)
   H+ [cytosol] + L-dopa [cytosol] + 0.00396825 prot_P20711 [extracellular] -> CO2 [cytosol] + dopamine [cytosol]
   Genes: DDC

16. (arm)
   dopamine + PAPS -> pmet_HMR_7689  (cytosol)
   Genes: SULT1A1 or SULT1A2 or SULT1A3

17. Dopamine 4-O-Sulfotransferase (arm)
   dopamine + PAPS -> pmet_DOPASULT4  (cytosol)
   Genes: SULT1A1 or SULT1A3

18. Dopamine 4-O-Glucuronidation (arm)
   dopamine + UDP-glucuronate -> pmet_UDPG4DOPA  (cytosol)
   Genes: CHPF or CHSY1 or CSGALNACT1 or CSGALNACT2 or CHSY3

19. Dopamine 3-O-Glucuronidation (arm)
   dopamine + UDP-glucuronate -> pmet_UDPG3DOPA  (cytosol)
   Genes: CHPF or CHSY1 or CSGALNACT1 or CSGALNACT2 or CHSY3

20. 3, 4-Dihydroxyphenylacetate:Amet O-Methyltransferase (No1)
   3,4-dihydroxyphenylacetate [cytosol] + SAM [cytosol] + 0.000280584 prot_P21964 [extracellular] -> H+ [cytosol] + homovanillate [cytosol] + SAH [cytosol]
   Genes: COMT

21. Methylamine Oxidase (arm)
   H2O + methylamine + O2 -> pmet_MAOX  (cytosol)
   Genes: AOC1 or AOC3 or AOC2

22. Noradrenaline N-Methyltransferase (No1)
   noradrenaline [cytosol] + SAM [cytosol] + 0.00587268 prot_P11086 [extracellular] -> adrenaline [cytosol] + H+ [cytosol] + SAH [cytosol]
   Genes: PNMT

23. S-Adenosyl-L-Methionine:Catechol O-Methyltransferase (No1)
   adrenaline [cytosol] + SAM [cytosol] + 3.15657e-06 prot_Q86VU5 [extracellular] -> H+ [cytosol] + L-metanephrine [cytosol] + SAH [cytosol]
   Genes: COMTD1

24. Tyrosinase (No1)
   5,6-dihydroxyindole-2-carboxylate [cytosol] + 9.61058e-06 prot_P17643 [extracellular] -> Melanin [cytosol]
   Genes: TYRP1

25. Formation of Vanilpyruvic Acid from Vanilalanine (arm)
   3-O-methyldopa + AKG -> pmet_VANILPYRc  (cytosol)
   Genes: GPT2 or GPT

26. 3, 4-Dihydroxyphenylethanol:NADP+ Reductase (No1)
   3,4-dihydroxyphenylacetaldehyde [cytosol] + H+ [cytosol] + NADPH [cytosol] + 4.2735e-05 prot_P14550 [extracellular] -> NADP+ [cytosol] + 3,4-Dihydroxyphenylethanol [cytosol]
   Genes: AKR1A1

27. (reversible) (arm)
   H2O + NADP+ + phenylacetaldehyde -> pmet_HMR_4686_REV  (cytosol)
   Genes: ALDH3B1 or ALDH3A1 or ALDH3B2 or ALDH1A3

28. (reversible) (arm)
   H2O + NADP+ + phenylacetaldehyde -> pmet_HMR_4687_REV  (mitochondria)
   Genes: ALDH3B1 or ALDH3A1 or ALDH3B2 or ALDH1A3

29. (reversible) (arm)
   formylglutathione + H+ + NADH -> pmet_HMR_8530_REV  (cytosol)
   Genes: ADHFE1 or ADH6 or ADH1A or ADH7 or ADH1B or ADH5 or ADH1C

30. Formation of Vanilpyruvic Acid from Vanilalanine (reversible) (arm)
   glutamate + Vanilpyruvic Acid -> pmet_VANILPYRc_REV  (cytosol)
   Genes: GPT2 or GPT

31. Dopaquinone Isomerase 1, EC 2.4.1.130
   L-dopaquinone -> 2-carboxy-2,3-dihydro-5,6-dihydroxyindole + H+  (cytosol)

32. Dopaquinone Isomerase 1 (reversible), EC 2.4.1.130
   2-carboxy-2,3-dihydro-5,6-dihydroxyindole + H+ -> L-dopaquinone  (cytosol)

33. RE3198C (reversible)
   2-carboxy-2,3-dihydro-5,6-dihydroxyindole + NAD+ -> H+ + L-dopachrome + NADH  (cytosol)
   Genes: ACSL4 or ACSL3 or SLC27A2 or ACSL1 or ACSL6 or ACSL5

34. RE3198
   H+ + L-dopachrome + NADH -> 2-carboxy-2,3-dihydro-5,6-dihydroxyindole + NAD+  (cytosol)
   Genes: ELOVL5 or ELOVL1 or ELOVL6 or ELOVL2

35. (No1)
   formaldehyde [cytosol] + GSH [cytosol] + 0.00218723 prot_P35914 [extracellular] -> hydroxymethylglutathione [cytosol]
   Genes: HMGCL

36. (reversible) (No1)
   hydroxymethylglutathione [cytosol] + 0.00218723 prot_P35914 [extracellular] -> formaldehyde [cytosol] + GSH [cytosol]
   Genes: HMGCL

37. (arm)
   formaldehyde + GSH + NAD+ -> pmet_HMR_8530  (cytosol)
   Genes: ADHFE1 or ADH6 or ADH1A or ADH7 or ADH1B or ADH5 or ADH1C

38. 2, 3-Dihydro-1H-Indole-5, 6-Dione Glutathione Conjugation (No1)
   GSH [cytosol] + 2,3-Dihydro-1H-Indole-5,6-Dione [cytosol] + 2.02758e-07 prot_P28161 [extracellular] -> 4-S-Glutathionyl-5,6-Dihydroxyindoline [cytosol]
   Genes: GSTM2

39. 2, 3-Dihydro-1H-Indole-5, 6-Dione Glutathione Conjugation (reversible) (No1)
   4-S-Glutathionyl-5,6-Dihydroxyindoline [cytosol] + 2.89352e-08 prot_P28161 [extracellular] -> GSH [cytosol] + 2,3-Dihydro-1H-Indole-5,6-Dione [cytosol]
   Genes: GSTM2

40. Dt-Diaphorase: NADP Quinone Oxireductase (No1)
   H+ [cytosol] + NADPH [cytosol] + 2,3-Dihydro-1H-Indole-5,6-Dione [cytosol] + 5.27093e-06 prot_P15559 [extracellular] -> leukoaminochrome [cytosol] + NADP+ [cytosol]
   Genes: NQO1

41. Dt-Diaphorase: NAD Quinone Oxireductase (No1)
   H+ [cytosol] + NADH [cytosol] + 2,3-Dihydro-1H-Indole-5,6-Dione [cytosol] + 1.44676e-06 prot_P15559 [extracellular] -> leukoaminochrome [cytosol] + NAD+ [cytosol]
   Genes: NQO1

42. (No1)
   2 H+ [cytosol] + H2O2 [cytosol] + 2 iodide [cytosol] + 8.02826e-06 prot_P07202 [extracellular] -> 2 H2O [cytosol] + iodine [cytosol]
   Genes: TPO

43. (No1)
   3-iodo-L-tyrosine [cytosol] + iodine [cytosol] + 8.02826e-06 prot_P07202 [extracellular] -> 3,5-diiodo-L-tyrosine [cytosol] + H+ [cytosol] + iodide [cytosol]
   Genes: TPO

44. (No1)
   iodine [cytosol] + tyrosine [cytosol] + 8.02826e-06 prot_P07202 [extracellular] -> 3-iodo-L-tyrosine [cytosol] + H+ [cytosol] + iodide [cytosol]
   Genes: TPO

45. Gamma-Glutamyltransferase (No1)
   H2O + 5-S-glutathionyl-L-dopa + 2.41546e-07 prot_P36269 -> glutamate + 5-S-Cysteinylglycine Dopa  (extracellular)
   Genes: GGT5

46. Gamma-Glutamyltransferase (reversible) (No1)
   glutamate + 5-S-Cysteinylglycine Dopa + 2.41546e-07 prot_P36269 -> H2O + 5-S-glutathionyl-L-dopa  (extracellular)
   Genes: GGT5

Genes: ALDH3B1, ALDH3A1, ALDH3B2, ALDH1A3, ELOVL5, ELOVL1, ELOVL6, ELOVL2, ACSL4, ACSL3, SLC27A2, ACSL1, ACSL6, ACSL5, HMGCL, DDC, AOC1, MAOB, AOC3, AOC2, MAOA, AOX1, TPO, SULT1A1, SULT1A2, SULT1A3, DUOX1, DUOX2, ADHFE1, ADH6, ADH1A, ADH7, ADH1B, ADH5, ADH1C, TH, COMT, PNMT, COMTD1, TYRP1, GPT2, GPT, CHPF, CHSY1, CSGALNACT1, CSGALNACT2, CHSY3, AKR1A1, GGT5, NQO1, GSTM2